Reactions with no subsystem in Staphylococcus epidermidis M23864W2grey
Subsystem of AGORA2 Staphylococcus epidermidis M23864W2grey, a genome-scale metabolic model of Staphylococcus epidermidis M23864W2grey, version 2.01. It holds 16 reactions and 26 genes.

1. ATP synthase (four protons for one ATP) (ATPS4), EC 3.6.3.14
   ADP [cytosol] + 4 H+ [extracellular space] + phosphate [cytosol] -> ATP [cytosol] + H2O [cytosol] + 3 H+ [cytosol]
   Genes: HMPREF0794_RS00290 and unknown gene and HMPREF0794_RS00285 and unknown gene and HMPREF0794_RS00300 and unknown genes and HMPREF0794_RS00295 and (EQW00_RS04205 or HMPREF0794_RS00305)
   MetaNetX MNXR81785

2. cytochrome oxidase bd (ubiquinol-8: 2 protons) (CYTBD), EC 1.10.3.14
   2 H+ [cytosol] + 0.5 O2 [cytosol] + Ubiquinol-8 [cytosol] -> H2O [cytosol] + 2 H+ [extracellular space] + Ubiquinone-8 [cytosol]
   Genes: 525375.3.524_19.peg or 525375.3.525.peg
   MetaNetX MNXR55178

3. Fe2 NAD oxidoreductase (FE2DH)
   2 Fe2+ + H+ + NAD+ <-> 2 Fe3+ + NADH  (cytosol)
   Genes: HMPREF0794_RS00125
   MetaNetX MNXR7459

4. bio1
   0.0079397 10-Formyltetrahydrofolate + 0.0079397 2-Demethylmenaquinone 8 + 0.0079397 5-Methyltetrahydrofolate + 0.0079397 acyl carrier protein + 0.0018061 Peptidoglycan polymer (n subunits) + 0.0079397 Adenosylcobalamin + 0.0018061 Anteisoheptadecanoyllipoteichoic acid (n=24), linked, unsubstituted + 0.0018061 Anteisoheptadecanoyllipoteichoic acid (n=24), linked, N-acetyl-D-glucosamine + 0.0018061 Anteisoheptadecanoyllipoteichoic acid (n=24), linked, D-alanine substituted + 0.0018061 Anteisoheptadecanoyllipoteichoic acid (n=24), linked, glucose substituted + 0.26756 L-alanine + 0.0079397 S-Adenosyl-L-methionine + 0.1934 L-arginine + 0.14833 L-asparagine + 0.14833 L-aspartate + 41.2914 ATP + 0.0079397 calcium(2+) + 0.0079397 Chloride + 0.0085871 cardiolipin (tetraoctadecanoyl, n-C18:0) + 0.0085871 cardiolipin (14-methyl-hexadecanoyl, anteiso-C17) + 0.0085871 cardiolipin (15-methyl-hexadecanoyl, iso-C17) + 0.0079397 CoA + 0.0079397 Co2+ + 0.026124 CTP + 0.0079397 Cu2+ + 0.056954 L-cysteine + 0.017981 dATP + 0.0088966 dCTP + 0.0088966 dGTP + DNA replication + 0.017981 dTTP + 0.0079397 FAD + 0.0079397 Fe2+ + 0.0079397 Fe3+ + 0.261 L-glutamine + 0.261 L-glutamate + 0.40933 Glycine + 0.0018061 glycerol teichoic acid (n=45), linked, unsubstituted + 0.0018061 glycerol teichoic acid (n=45), linked, D-ala substituted + 0.0018061 glycerol teichoic acid (n=45), linked, glucose substituted + 0.0079397 Reduced glutathione + 0.042403 GTP + 41.257 H+ + 0.081948 L-histidine + 0.0018061 Isoheptadecanoyllipoteichoic acid (n=24), linked, unsubstituted + 0.0018061 Isoheptadecanoyllipoteichoic acid (n=24), linked, N-acetyl-D-glucosamine + 0.0018061 Isoheptadecanoyllipoteichoic acid (n=24), linked, D-alanine substituted + 0.0018061 Isoheptadecanoyllipoteichoic acid (n=24), linked, glucose substituted + 0.27043 L-isoleucine + 0.0079397 potassium + 0.34746 L-leucine + 0.3237 L-lysine + 0.1135 L-methionine + 0.0079397 magnesium + 0.0079397 Mn2+ + 0.0079397 Menaquinone 8 + 0.0079397 NAD+ + 0.0079397 NADP+ + 0.0085871 phosphatidylethanolamine (dioctadecanoyl, n-C18:0) + 0.0085871 Phosphatidylethanolamine (14-methyl-hexadecanoyl, anteiso-C17) + 0.0085871 Phosphatidylethanolamine (15-methyl-hexadecanoyl, iso-C17) + 0.0085871 Phosphatidylglycerol (dioctadecanoyl, n-C18:0) + 0.0085871 Phosphatidylglycerol (14-methyl-hexadecanoyl, anteiso-C17) + 0.0085871 Phosphatidylglycerol (15-methyl-hexadecanoyl, iso-C17) + 0.17619 L-phenylalanine + 0.0079397 Protoheme + 0.16103 L-proline + Protein biosynthesis + 0.0079397 Putrescine + 0.0079397 Pyridoxal 5-phosphate + 0.0079397 Ubiquinone-8 + 0.0079397 Riboflavin + RNA transcription + 0.21675 L-serine + 0.0079397 Siroheme + 0.0079397 sulfate + 0.0079397 Spermidine + 0.0018061 Stearoyllipoteichoic acid (n=24), linked, unsubstituted + 0.0018061 Stearoyllipoteichoic acid (n=24), linked, N-acetyl-D-glucosamine + 0.0018061 Stearoyllipoteichoic acid (n=24), linked, D-alanine substituted + 0.0018061 Stearoyllipoteichoic acid (n=24), linked, glucose substituted + 0.0018061 minor teichoic acid (acetylgalactosamine glucose phosphate, n=30) + 0.0079397 5,6,7,8-Tetrahydrofolate + 0.0079397 Thiamine diphosphate + 0.18684 L-threonine + 0.054496 L-tryptophan + 0.11104 L-tyrosine + 0.0018061 Undecaprenyl diphosphate + 0.028225 UTP + 0.30772 L-valine + 0.0079397 Zinc -> 0.0072242 Peptidoglycan polymer (n-1 subunits) + 41.257 ADP + 0.0079397 apoprotein + Produced biomass + 0.0079397 Cobinamide + 0.0079397 5,6-Dimethylbenzimidazole + 45.354 H2O + 41.2491 phosphate + 0.1849 Diphosphate  (cytosol)

5. flavin reductase (NAD) (FLVRx), EC 1.5.1.36, 1.5.1.41
   H+ + NADH + Riboflavin -> NAD+ + Reduced riboflavin  (cytosol)
   Genes: HMPREF0794_RS07765
   MetaNetX MNXR82867

6. hydrogenase (ubiquinone-8: 2 protons) (HYD1), EC 1.12.99.6
   Hydrogen [cytosol] + 2 H+ [cytosol] + Ubiquinone-8 [cytosol] -> 2 H+ [extracellular space] + Ubiquinol-8 [cytosol]
   Genes: unknown genes and (EQW00_RS08715 or HMPREF0794_RS07880) and unknown gene
   MetaNetX MNXR69266

7. NADH dehydrogenase (ubiquinone-8 ) (NADH5), EC 1.6.5.3
   H+ + NADH + Ubiquinone-8 -> NAD+ + Ubiquinol-8  (cytosol)
   Genes: (HMPREF0794_RS02400 or HMPREF0794_RS02415 or EQW00_RS09460 or WP_002456944.1) or HMPREF0794_RS04505
   MetaNetX MNXR83430

8. NADH dehydrogenase (ubiquinone-8 & 3.5 protons) (NADH6), EC 1.6.5.3
   4.5 H+ [cytosol] + NADH [cytosol] + Ubiquinone-8 [cytosol] -> 3.5 H+ [extracellular space] + NAD+ [cytosol] + Ubiquinol-8 [cytosol]
   Genes: HMPREF0794_RS06250
   MetaNetX MNXR83431

9. NADH dehydrogenase (demethylmenaquinone-8 & 2.8 protons) (NADH8), EC 1.6.5.3
   2-Demethylmenaquinone 8 [cytosol] + 3.8 H+ [cytosol] + NADH [cytosol] -> 2-Demethylmenaquinol 8 [cytosol] + 2.8 H+ [extracellular space] + NAD+ [cytosol]
   Genes: HMPREF0794_RS06250
   MetaNetX MNXR69517

10. NADH dehydrogenase (demethylmenaquinone-8 & 0 protons) (NADH9), EC 1.6.5.3
   2-Demethylmenaquinone 8 + H+ + NADH -> 2-Demethylmenaquinol 8 + NAD+  (cytosol)
   Genes: (HMPREF0794_RS02400 or HMPREF0794_RS02415 or EQW00_RS09460 or WP_002456944.1) or HMPREF0794_RS04505
   MetaNetX MNXR26765

11. Nitrate reductase (Ubiquinol-8) (NO3R1), EC 1.7.99.4
   2 H+ [cytosol] + Nitrate [cytosol] + Ubiquinol-8 [cytosol] -> H2O [cytosol] + 2 H+ [extracellular space] + Nitrite [cytosol] + Ubiquinone-8 [cytosol]
   Genes: 525375.3.694_3.peg or 525375.3.695_4.peg or 525375.3.696_2.peg or 525375.3.697_1.peg
   MetaNetX MNXR55771

12. Cytochrome oxidase, proton pump (Menaquinol) (CYOmq), EC 1.10.3.12
   4 H+ [cytosol] + Menaquinol 8 [cytosol] + 0.5 O2 [cytosol] -> H2O [cytosol] + 4 H+ [extracellular space] + Menaquinone 8 [cytosol]
   Genes: 525375.3.550_12.peg or 525375.3.551_11.peg or 525375.3.552_9.peg or 525375.3.553_10.peg

13. NADH dehydrogenase (menaquinone-8 & 0 protons) (NADH10), EC 1.6.5.3
   H+ + Menaquinone 8 + NADH -> Menaquinol 8 + NAD+  (cytosol)
   Genes: (EQW00_RS09460 or WP_002456944.1 or HMPREF0794_RS02415 or HMPREF0794_RS02400) or HMPREF0794_RS04505
   MetaNetX MNXR83428

14. cytochrome oxidase bd (menaquinol-8: 2 protons) (CYTBD2), EC 1.10.3.12
   2 H+ [cytosol] + Menaquinol 8 [cytosol] + 0.5 O2 [cytosol] -> H2O [cytosol] + 2 H+ [extracellular space] + Menaquinone 8 [cytosol]
   Genes: 525375.3.524_19.peg or 525375.3.525.peg
   MetaNetX MNXR68616

15. NADH dehydrogenase (menaquinone-8 & 2 protons) (NADH7), EC 1.6.5.3
   3 H+ [cytosol] + Menaquinone 8 [cytosol] + NADH [cytosol] -> 2 H+ [extracellular space] + Menaquinol 8 [cytosol] + NAD+ [cytosol]
   Genes: HMPREF0794_RS06250
   MetaNetX MNXR69516

16. Nitrate reductase (Menaquinol-8) (NO3R2), EC 1.7.99.4
   2 H+ [cytosol] + Menaquinol 8 [cytosol] + Nitrate [cytosol] -> H2O [cytosol] + 2 H+ [extracellular space] + Menaquinone 8 [cytosol] + Nitrite [cytosol]
   Genes: 525375.3.694_3.peg or 525375.3.695_4.peg or 525375.3.696_2.peg or 525375.3.697_1.peg
   MetaNetX MNXR69545

Genes: HMPREF0794_RS00290, HMPREF0794_RS00285, HMPREF0794_RS00300, HMPREF0794_RS00295, EQW00_RS04205, HMPREF0794_RS00305, 525375.3.550_12.peg, 525375.3.551_11.peg, 525375.3.552_9.peg, 525375.3.553_10.peg, 525375.3.524_19.peg, 525375.3.525.peg, HMPREF0794_RS00125, HMPREF0794_RS07765, EQW00_RS08715, HMPREF0794_RS07880, EQW00_RS09460, WP_002456944.1, HMPREF0794_RS02415, HMPREF0794_RS02400, HMPREF0794_RS04505, HMPREF0794_RS06250, 525375.3.694_3.peg, 525375.3.695_4.peg, 525375.3.696_2.peg, 525375.3.697_1.peg